O-glycan degradation in Salmonella enterica subsp enterica serovar Agona str 69 H 06
Subsystem of AGORA2 Salmonella enterica subsp enterica serovar Agona str 69 H 06, a genome-scale metabolic model of Salmonella enterica subsp enterica serovar Agona str 69 H 06, version 2.01. It holds 5 reactions and 4 genes.

1. GD1b synthase
   CMP-N-acetyl-beta-neuraminate(2-) + ganglioside GM1 <-> CMP + GD1b + H+  (cytosol)
   Genes: WP_000348074.1 or SA69_RS26650

2. GD2 synthase
   N-Acetyl-D-galactosaminyl-1,4-beta-N-acetylneuraminyl-2,3-alpha-D- galactosyl-1,4-beta-D-glucosylceramide + CMP-N-acetyl-beta-neuraminate(2-) <-> CMP + GD2 + H+  (cytosol)
   Genes: SA69_RS26650 or WP_000348074.1

3. GQ1 synthase
   CMP-N-acetyl-beta-neuraminate(2-) + GT1a <-> CMP + GQ1 + H+  (cytosol)
   Genes: WP_000348074.1 or SA69_RS26650

4. GT1b synthase
   CMP-N-acetyl-beta-neuraminate(2-) + N-acetylneuraminosyl-D-galactosyl-N-acetyl-D-galactosaminyl-(N-acetylneuraminosyl)-D-galactosyl-D-glucosylceramide dianion <-> CMP + GT1b + H+  (cytosol)
   Genes: SA69_RS26650 or WP_000348074.1

5. Sialidase, Cytosol (Neu2)
   GT1b + H2O -> N-acetylneuraminate + GD1b  (cytosol)
   Genes: SA69_RS22495 or WP_000871527.1